Retinol metabolism in Corynebacterium striatum
Subsystem of 43770.575 (emmamglass/PATHGENN), a genome-scale metabolic model of Corynebacterium striatum. It holds 3 reactions and 3 genes.
The model file names no subsystems; reactions are grouped by the subsystem or pathway that their identifiers have in BiGG, VMH, KEGG or MetaCyc, so a group may be only a fragment of its pathway.
The model names genes by KEGG entries, such as nvn:NVIE_020260. These are probably homologs, not this organism's own genes.

- 9-cis-Retinol + NADP <-> 9-cis-Retinal + NADPH + H+ in the cytosol. rxn11894 (EC 1.1.1.-), encoded by nvn:NVIE_020260.
- Retinol + NADP <-> Retinal + NADPH + H+ in the cytosol. Retinol: Nadp+ Oxidoreductase (EC 1.1.1.-, 1.1.1.300), encoded by nvn:NVIE_020260.
- NAD + Retinol <-> NADH + H+ + Retinal in the cytosol. Retinol Dehydrogenase (EC 1.1.1.1, 1.1.1.105), encoded by cee:CENDO_04025 or hya:HY04AAS1_1631.